Lactobacillus paracasei subsp. paracasei Lpp229 (Tjmoutinho/Lactobacillus): Cysteine and methionine metabolism
Organism: Lacticaseibacillus paracasei subsp. paracasei Lpp229
10 reactions and 12 genes.
The model file names no subsystems; reactions are grouped by the subsystem or pathway that their identifiers have in BiGG, VMH, KEGG or MetaCyc, so a group may be only a fragment of its pathway.

reaction | equation | compartment | EC | gene rule | PMID
Methylthioadenosine methylthioribohydrolase | H2O + 5-Methylthioadenosine <-> Adenine + 5-Methylthio-D-ribose | cytosol | 3.2.2.16, 3.2.2.9 | 1256197_._3_._peg_._1356 and 1256197_._3_._peg_._1356 | -
S-Adenosyl-L-homocysteine homocysteinylribohydrolase | H2O + S-Adenosyl-homocysteine <-> Adenine + S-Ribosylhomocysteine | cytosol | 3.2.2.9 | 1256197_._3_._peg_._1356 and 1256197_._3_._peg_._1356 | -
3-Mercaptolactate:NAD+ oxidoreductase | NAD + 3-Mercaptolactate <-> NADH + H+ + Mercaptopyruvate | cytosol | 1.1.1.27 | 1256197_._3_._peg_._1241 or 1256197_._3_._peg_._1670 or 1256197_._3_._peg_._2452 or 1256197_._3_._peg_._2637 | -
S-Adenosyl-L-homocysteine hydrolase | H2O + S-Adenosyl-homocysteine <-> Homocysteine + Adenosine | cytosol | 3.3.1.1 | 1256197_._3_._peg_._185 | -
5-Methyltetrahydropteroyltri-L-glutamate:L-homocysteine S-methyltransferase | Homocysteine + 5-Methyltetrahydropteroyltri-L-glutamate <-> L-Methionine + Tetrahydropteroyltri-L-glutamate | cytosol | 2.1.1.14 | 1256197_._3_._peg_._2775 | -
ATP:L-methionine S-adenosyltransferase | H2O + ATP + L-Methionine -> Phosphate + PPi + S-Adenosyl-L-methionine + H+ | cytosol | 2.5.1.6 | 1256197_._3_._peg_._2092 | -
5-Methyltetrahydrofolate:L-homocysteine S-methyltransferase | Homocysteine + 5-Methyltetrahydrofolate -> L-Methionine + Tetrahydrofolate | cytosol | 2.1.1.13 | - | -
Succinyl-CoA:L-homoserine O-succinyltransferase | Succinyl-CoA + L-Homoserine -> CoA + O-Succinyl-L-homoserine | cytosol | 2.3.1.46 | 1256197_._3_._peg_._2594 | -
O3-acetyl-L-serine:hydrogen-sulfide 2-amino-2-carboxyethyltransferase | H2S + O-Acetyl-L-serine -> Acetate + L-Cysteine | cytosol | 2.5.1.47, 2.5.1.65 | 1256197_._3_._peg_._2595 | -
L-Cysteine hydrogen-sulfide-lyase (deaminating; pyruvate-forming) | H2O + L-Cysteine -> NH3 + Pyruvate + H+ + H2S | cytosol | 4.1.99.1, 4.4.1.1, 4.4.1.28 | 1256197_._3_._peg_._1971 or 1256197_._3_._peg_._142 | -

Genes: 1256197_._3_._peg_._1356, 1256197_._3_._peg_._2595, 1256197_._3_._peg_._2775, 1256197_._3_._peg_._1971, 1256197_._3_._peg_._142, 1256197_._3_._peg_._2092, 1256197_._3_._peg_._1241, 1256197_._3_._peg_._1670, 1256197_._3_._peg_._2452, 1256197_._3_._peg_._2637, 1256197_._3_._peg_._185, 1256197_._3_._peg_._2594